AA1 (Toepfer-Lab/C7-maize-syncom): Lipopolysaccharide Biosynthesis / Recycling
Organism: an organism or community that the file does not name
11 reactions and 9 genes.
The model file names no subsystems; reactions are grouped by the subsystem or pathway that their identifiers have in BiGG, VMH, KEGG or MetaCyc, so a group may be only a fragment of its pathway.

1. 3-deoxy -D-manno-octulosonic -acid 8-phosphate synthase (KDOPS), EC 2.5.1.55
   D-Arabinose 5-phosphate + H2O + Phosphoenolpyruvate → 3-Deoxy-D-manno-octulosonate 8-phosphate + Phosphate  (cytosol)
   Genes: WP_079221430.1

2. 3-deoxy-manno-octulosonate-8-phosphatase (KDOPP), EC 3.1.3.45
   H2O + 3-Deoxy-D-manno-octulosonate 8-phosphate → 3-Deoxy-D-manno-2-octulosonate + Phosphate  (cytosol)
   Genes: WP_079220903.1

3. 3-deoxy-manno-octulosonate cytidylyltransferase (KDOCT2), EC 2.7.7.38
   CTP + 3-Deoxy-D-manno-2-octulosonate → CMP-3-deoxy-D-manno-octulosonate + Diphosphate  (cytosol)
   Genes: WP_079221383.1

4. 3-deoxy-D-manno-octulosonic acid transferase (MOAT), EC 2.4.99.12
   CMP-3-deoxy-D-manno-octulosonate + 2,3,2'3'-Tetrakis(beta-hydroxymyristoyl)-D-glucosaminyl-1,6-beta-D-glucosamine 1,4'-bisphosphate → CMP + H+ + KDO-lipid IV(A)  (cytosol)
   Genes: WP_079223196.1

5. 3-deoxy-D-manno-octulosonic acid transferase (MOAT2), EC 2.4.99.13
   CMP-3-deoxy-D-manno-octulosonate + KDO-lipid IV(A) → CMP + H+ + KDO(2)-lipid IV(A)  (cytosol)
   Genes: WP_079223196.1

6. UDP-N-acetylglucosamine acyltransferase (UAGAAT), EC 2.3.1.129
   (R)-3-Hydroxytetradecanoyl-[acyl-carrier protein] + UDP-N-acetyl-D-glucosamine ⇌ Acyl carrier protein + UDP-3-O-(3-hydroxytetradecanoyl)-N-acetylglucosamine  (cytosol)
   Genes: WP_005415509.1 or WP_079221247.1

7. UDP-3-O-acetylglucosamine deacetylase (UHGADA), EC 3.5.1.108
   H2O + UDP-3-O-(3-hydroxytetradecanoyl)-N-acetylglucosamine → Acetate + UDP-3-O-(3-hydroxytetradecanoyl)-D-glucosamine  (cytosol)

8. UDP-3-O-(3-hydroxymyristoyl)glucosamine acyltransferase (U23GAAT), EC 2.3.1.191
   (R)-3-Hydroxytetradecanoyl-[acyl-carrier protein] + UDP-3-O-(3-hydroxytetradecanoyl)-D-glucosamine → Acyl carrier protein + H+ + UDP-2,3-bis(3-hydroxytetradecanoyl)glucosamine  (cytosol)
   Genes: WP_079221249.1

9. Lipid A disaccaride synthase (LPADSS), EC 2.4.1.182
   2,3-Bis(3-hydroxytetradecanoyl)-beta-D-glucosaminyl 1-phosphate + UDP-2,3-bis(3-hydroxytetradecanoyl)glucosamine → H+ + Lipid A Disaccharide + UDP  (cytosol)

10. Tetraacyldisaccharide 4'kinase (TDSK), EC 2.7.1.130
   ATP + Lipid A Disaccharide → ADP + H+ + 2,3,2'3'-Tetrakis(beta-hydroxymyristoyl)-D-glucosaminyl-1,6-beta-D-glucosamine 1,4'-bisphosphate  (cytosol)

11. UDP-sugar hydrolase (USHD), EC 3.6.1.54
   H2O + UDP-2,3-bis(3-hydroxytetradecanoyl)glucosamine → 2 H+ + 2,3-Bis(3-hydroxytetradecanoyl)-beta-D-glucosaminyl 1-phosphate + UMP  (cytosol)
   Genes: WP_079220658.1 or WP_079220790.1